One subsystem of Diaphorobacter-nitroreducens (paromita98/RECONSTRUCTION-OF-GENOME-SCALE-METABOLIC-MODEL), a genome-scale metabolic model of Diaphorobacter nitroreducens: 38 reactions and 5 genes.

- CoA + 3-Oxoadipyl-CoA → Acetyl-CoA + Succinyl-CoA in the cytosol. Succinyl-CoA:acetyl-CoA C-acyltransferase (EC 2.3.1.9, 2.3.1.16), encoded by NZ_CP016278_1_1199735_1200904 or NZ_CP016278_1_824498_825670. KEGG R00829; MetaNetX MNXR94967.
- Acetyl-CoA + Propionyl-CoA ⇌ CoA + 2-Methylacetoacetyl-CoA in the cytosol. acetyl-CoA:propanoyl-CoA 2-C-acetyltransferase (EC 2.3.1.9, 2.3.1.16), encoded by NZ_CP016278_1_1199735_1200904 or NZ_CP016278_1_824498_825670. KEGG R00927; MetaNetX MNXR95195.
- Acetyl-CoA + Butyryl-CoA ⇌ CoA + 3-Oxohexanoyl-CoA in the cytosol. butanoyl-CoA:acetyl-CoA C-butanoyltransferase (EC 2.3.1.9, 2.3.1.16), encoded by NZ_CP016278_1_1199735_1200904 or NZ_CP016278_1_824498_825670. KEGG R01177; MetaNetX MNXR95196.
- NAD + (S)-Hydroxyhexanoyl-CoA ⇌ H+ + NADH + 3-Oxohexanoyl-CoA in the cytosol. (S)-Hydroxyhexanoyl-CoA:NAD+ oxidoreductase (EC 1.1.1.35), encoded by NZ_CP016278_1_3775333_3777411 or NZ_CP016278_1_683472_685577. KEGG R04748; MetaNetX MNXR100543.
- Acetyl-CoA + Octanoyl-CoA ⇌ CoA + 3-Oxodecanoyl-CoA in the cytosol. Octanoyl-CoA:acetyl-CoA C-acyltransferase (EC 2.3.1.9, 2.3.1.16), encoded by NZ_CP016278_1_1199735_1200904 or NZ_CP016278_1_824498_825670. KEGG R03778; MetaNetX MNXR95198.
- NAD + (S)-Hydroxydecanoyl-CoA ⇌ H+ + NADH + 3-Oxodecanoyl-CoA in the cytosol. (S)-Hydroxydecanoyl-CoA:NAD+ oxidoreductase (EC 1.1.1.35), encoded by NZ_CP016278_1_3775333_3777411 or NZ_CP016278_1_683472_685577. KEGG R04743; MetaNetX MNXR100545.
- Acetyl-CoA + Myristoyl-CoA ⇌ CoA + 3-Oxopalmitoyl-CoA in the cytosol. myristoyl-CoA:acetylCoA C-myristoyltransferase (EC 2.3.1.9, 2.3.1.16), encoded by NZ_CP016278_1_1199735_1200904 or NZ_CP016278_1_824498_825670. KEGG R03991; MetaNetX MNXR95203.
- NAD + (S)-3-Hydroxyhexadecanoyl-CoA ⇌ H+ + NADH + 3-Oxopalmitoyl-CoA in the cytosol. (S)-3-Hydroxyhexadecanoyl-CoA:NAD+ oxidoreductase (EC 1.1.1.35), encoded by NZ_CP016278_1_3775333_3777411 or NZ_CP016278_1_683472_685577. KEGG R04737; MetaNetX MNXR100548.
- Acetyl-CoA + Decanoyl-CoA ⇌ CoA + 3-Oxododecanoyl-CoA in the cytosol. Decanoyl-CoA:acetyl-CoA C-acyltransferase (EC 2.3.1.9, 2.3.1.16), encoded by NZ_CP016278_1_1199735_1200904 or NZ_CP016278_1_824498_825670. KEGG R04742; MetaNetX MNXR95200.
- NAD + (S)-3-Hydroxydodecanoyl-CoA ⇌ H+ + NADH + 3-Oxododecanoyl-CoA in the cytosol. (S)-3-Hydroxydodecanoyl-CoA:NAD+ oxidoreductase (EC 1.1.1.35), encoded by NZ_CP016278_1_3775333_3777411 or NZ_CP016278_1_683472_685577. KEGG R04741; MetaNetX MNXR100546.
- Acetyl-CoA + Hexanoyl-CoA ⇌ CoA + 3-Oxooctanoyl-CoA in the cytosol. Hexanoyl-CoA:acetyl-CoA C-acyltransferase (EC 2.3.1.9, 2.3.1.16), encoded by NZ_CP016278_1_1199735_1200904 or NZ_CP016278_1_824498_825670. KEGG R04747; MetaNetX MNXR109092.
- NAD + (S)-Hydroxyoctanoyl-CoA ⇌ H+ + NADH + 3-Oxooctanoyl-CoA in the cytosol. (S)-Hydroxyoctanoyl-CoA:NAD+ oxidoreductase (EC 1.1.1.35), encoded by NZ_CP016278_1_3775333_3777411 or NZ_CP016278_1_683472_685577. KEGG R04745; MetaNetX MNXR100544.
- CoA + Benzoyl acetyl-CoA ⇌ H+ + Acetyl-CoA + Benzoyl-CoA in the cytosol. rxn03796 (EC 2.3.1.9, 2.3.1.16), encoded by NZ_CP016278_1_1199735_1200904 or NZ_CP016278_1_824498_825670. KEGG R05506; MetaNetX MNXR109642.
- Acetyl-CoA + Acyl-CoA ⇌ CoA + 3-Oxoacyl-CoA in the cytosol. Acyl-CoA:acetyl-CoA C-acyltransferase (EC 2.3.1.9, 2.3.1.16), encoded by NZ_CP016278_1_1199735_1200904 or NZ_CP016278_1_824498_825670. KEGG R00391; MetaNetX MNXR100928.
- NAD + (S)-3-Hydroxyacyl-CoA ⇌ H+ + NADH + 3-Oxoacyl-CoA in the cytosol. (3S)-3-Hydroxyacyl-CoA:NAD+ oxidoreductase (EC 1.1.1.35), encoded by NZ_CP016278_1_3775333_3777411 or NZ_CP016278_1_683472_685577. KEGG R01778; MetaNetX MNXR100551.
- Acetyl-CoA + Lauroyl-CoA ⇌ CoA + 3-Oxotetradecanoyl-CoA in the cytosol. Lauroyl-CoA:acetyl-CoA C-acyltransferase (EC 2.3.1.9, 2.3.1.16), encoded by NZ_CP016278_1_1199735_1200904 or NZ_CP016278_1_824498_825670. KEGG R03858; MetaNetX MNXR95201.
- H+ + NADH + 3-Oxotetradecanoyl-CoA → NAD + (S)-3-Hydroxytetradecanoyl-CoA in the cytosol. (S)-3-Hydroxytetradecanoyl-CoA:NAD+ oxidoreductase (EC 1.1.1.35), encoded by NZ_CP016278_1_3775333_3777411 or NZ_CP016278_1_683472_685577. KEGG R04739; MetaNetX MNXR100547.
- Acetyl-CoA + OPC6-CoA ⇌ CoA + 3-Oxo-OPC8-CoA in the cytosol. rxn07681 (EC 2.3.1.9, 2.3.1.16), encoded by NZ_CP016278_1_1199735_1200904 or NZ_CP016278_1_824498_825670. KEGG R07891; MetaNetX MNXR111474.
- NAD + 3-Hydroxy-OPC8-CoA ⇌ H+ + NADH + 3-Oxo-OPC8-CoA in the cytosol. rxn07680 (EC 1.1.1.35), encoded by NZ_CP016278_1_3775333_3777411 or NZ_CP016278_1_683472_685577. KEGG R07890; MetaNetX MNXR111473.
- Acetyl-CoA + OPC4-CoA ⇌ CoA + 3-Oxo-OPC6-CoA in the cytosol. rxn07685 (EC 2.3.1.9, 2.3.1.16), encoded by NZ_CP016278_1_1199735_1200904 or NZ_CP016278_1_824498_825670. KEGG R07895; MetaNetX MNXR111478.
- NAD + 3-Hydroxy-OPC6-CoA ⇌ H+ + NADH + 3-Oxo-OPC6-CoA in the cytosol. rxn07684 (EC 1.1.1.35), encoded by NZ_CP016278_1_3775333_3777411 or NZ_CP016278_1_683472_685577. KEGG R07894; MetaNetX MNXR111477.
- Acetyl-CoA + (+)-7-Isojasmonic acid CoA ⇌ CoA + 3-Oxo-OPC4-CoA in the cytosol. rxn07689 (EC 2.3.1.9, 2.3.1.16), encoded by NZ_CP016278_1_1199735_1200904 or NZ_CP016278_1_824498_825670. KEGG R07899; MetaNetX MNXR111482.
- NAD + 3-Hydroxy-OPC4-CoA ⇌ H+ + NADH + 3-Oxo-OPC4-CoA in the cytosol. rxn07688 (EC 1.1.1.35), encoded by NZ_CP016278_1_3775333_3777411 or NZ_CP016278_1_683472_685577. KEGG R07898; MetaNetX MNXR111481.
- Acetyl-CoA + (4Z,7Z,10Z,13Z,16Z,19Z)-Docosahexaenoyl-CoA ⇌ CoA + (6Z,9Z,12Z,15Z,18Z,21Z)-3-Oxotetracosahexa-6,9,12,15,18,21-enoyl-CoA in the cytosol. rxn07727 (EC 2.3.1.9, 2.3.1.16), encoded by NZ_CP016278_1_1199735_1200904 or NZ_CP016278_1_824498_825670. KEGG R07937; MetaNetX MNXR111520.
- Acetyl-CoA + (4Z,7Z,10Z,13Z,16Z)-Docosapentaenoyl-CoA ⇌ CoA + (6Z,9Z,12Z,15Z,18Z)-3-Oxotetracosapenta-6,9,12,15,18-enoyl-CoA in the cytosol. rxn07743 (EC 2.3.1.9, 2.3.1.16), encoded by NZ_CP016278_1_1199735_1200904 or NZ_CP016278_1_824498_825670. KEGG R07953; MetaNetX MNXR111536.
- CoA + 7-Methyl-3-oxo-6-octenoyl-CoA ⇌ Acetyl-CoA + 5-Methylhex-4-enoyl-CoA in the cytosol. 7-methyl-3-oxo-6-octenoyl-CoA:acetyl-CoA C-acyltransferase (EC 2.3.1.9, 2.3.1.16), encoded by NZ_CP016278_1_1199735_1200904 or NZ_CP016278_1_824498_825670. KEGG R08091; MetaNetX MNXR111670.
- CoA + 5-Methyl-3-oxo-4-hexenoyl-CoA ⇌ H+ + Acetyl-CoA + Dimethylacryloyl-CoA in the cytosol. 3-methylcrotonyl-CoA:acetyl-CoA C-acyltransferase (EC 2.3.1.9, 2.3.1.16), encoded by NZ_CP016278_1_1199735_1200904 or NZ_CP016278_1_824498_825670. KEGG R08095; MetaNetX MNXR111674.
- NAD + (S)-3-Hydroxybutyryl-CoA ⇌ H+ + NADH + Acetoacetyl-CoA in the cytosol. (S)-3-Hydroxybutanoyl-CoA:NAD+ oxidoreductase (EC 1.1.1.35), encoded by NZ_CP016278_1_3775333_3777411 or NZ_CP016278_1_683472_685577. KEGG R01975; MetaNetX MNXR100541.
- NAD + 3alpha,7alpha,24-Trihydroxy-5beta-cholestanoyl-CoA ⇌ H+ + NADH + 3alpha,7alpha-Dihydroxy-5beta-24-oxocholestanoyl-CoA in the cytosol. 3alpha,7alpha,24-trihydroxy-5beta-cholestanoyl-CoA:NAD+ oxidoreductase (EC 1.1.1.35), encoded by NZ_CP016278_1_3775333_3777411 or NZ_CP016278_1_683472_685577. KEGG R04810; MetaNetX MNXR109134.
- CoA + 3alpha,7alpha-Dihydroxy-5beta-24-oxocholestanoyl-CoA → Propionyl-CoA + Chenodeoxyglycocholoyl-CoA in the cytosol. acetyl-CoA C-acyltransferase, putative / 3-ketoacyl-CoA thiolase, putative (EC 2.3.1.9, 2.3.1.16), encoded by NZ_CP016278_1_1199735_1200904 or NZ_CP016278_1_824498_825670.
- NAD + 3alpha,7alpha,12alpha,24-Tetrahydroxy-5beta-cholestanoyl-CoA ⇌ H+ + NADH + 3alpha,7alpha,12alpha-Trihydroxy-5beta-24-oxocholestanoyl-CoA in the cytosol. 3alpha,7alpha,12alpha,24-tetrahydroxy-5beta-cholestanoyl-CoA:NAD+ oxidoreductase (EC 1.1.1.35), encoded by NZ_CP016278_1_3775333_3777411 or NZ_CP016278_1_683472_685577. KEGG R04812; MetaNetX MNXR109136.
- NAD + (24R,25R)-3alpha,7alpha,12alpha,24-Tetrahydroxy-5beta-cholestan-26- oyl-CoA ⇌ H+ + NADH + 3alpha,7alpha,12alpha-Trihydroxy-5beta-24-oxocholestanoyl-CoA in the cytosol. 3alpha,7alpha,12alpha,24-tetrahydroxy-5beta-cholestanoyl-CoA:NAD+ oxidoreductase (EC 1.1.1.35), encoded by NZ_CP016278_1_3775333_3777411 or NZ_CP016278_1_683472_685577.
- NAD + (Hydroxymethylphenyl)succinyl-CoA ⇌ H+ + NADH + Benzoylsuccinyl-CoA in the cytosol. (3S)-3-Hydroxyacyl-CoA:NAD+ oxidoreductase (EC 1.1.1.35), encoded by NZ_CP016278_1_3775333_3777411 or NZ_CP016278_1_683472_685577. KEGG R05575; MetaNetX MNXR109693.
- H+ + NADH + 3-Oxoadipyl-CoA → NAD + (3S)-3-Hydroxyadipyl-CoA in the cytosol. (S)-3-hydroxyacyl-CoA:NAD+ oxidoreductase (EC 1.1.1.35), encoded by NZ_CP016278_1_3775333_3777411 or NZ_CP016278_1_683472_685577. KEGG R06941; MetaNetX MNXR100555.
- NAD + 3-Hydroxy-5-methylhex-4-enoyl-CoA ⇌ H+ + NADH + 5-Methyl-3-oxo-4-hexenoyl-CoA in the cytosol. 3-hydroxy-5-methylhex-4-enoyl-CoA:NAD+ oxidoreductase (EC 1.1.1.35), encoded by NZ_CP016278_1_3775333_3777411 or NZ_CP016278_1_683472_685577. KEGG R08094; MetaNetX MNXR111673.
- NAD + (S)-3-Hydroxyoctadecanoyl-CoA → H+ + NADH + 3-Oxostearoyl-CoA in the cytosol. 3-hydroxyacyl-CoA dehydrogenase (3-oxooctadecanoyl-CoA) (EC 1.1.1.35), encoded by NZ_CP016278_1_3775333_3777411 or NZ_CP016278_1_683472_685577.
- CoA + 3-Oxostearoyl-CoA → H+ + Acetyl-CoA + Palmitoyl-CoA in the cytosol. 3-ketoacyl-CoA thiolase (EC 2.3.1.9, 2.3.1.16), encoded by NZ_CP016278_1_1199735_1200904 or NZ_CP016278_1_824498_825670.
- NAD + (2R)-3-hydroxy-2-methylpropanoate ⇌ H+ + NADH + (2S)-2-methyl-3-oxopropanoate in the cytosol. 3-Hydroxy-2-methylpropanoate:NAD+ oxidoreductase (EC 1.1.1.35), encoded by NZ_CP016278_1_3775333_3777411 or NZ_CP016278_1_683472_685577 or NZ_CP016278_1_1116333_1117208.

Genes: NZ_CP016278_1_1199735_1200904, NZ_CP016278_1_824498_825670, NZ_CP016278_1_3775333_3777411, NZ_CP016278_1_683472_685577, NZ_CP016278_1_1116333_1117208

Subsystem: cholesterol degradation to androstenedione I (cholesterol oxidase)